v4.1.2 (Halion1/dFBA-Y.lipo): Peroxisome
Organism: Yarrowia lipolytica
83 reactions and 24 genes.

1. acetyl-CoA C-acyltransferase (palmitoyl-CoA) (y000100), EC 2.3.1.16
   3-oxooctadecanoyl-CoA + coenzyme A → acetyl-CoA + palmitoyl-CoA  (peroxisome)
   Genes: YALI0E18568g
   Note: Reaction included due to orthology and bidirectional BLAST with S. cerevisiae gene, added by getModelFromHomology

2. carnitine O-acetyltransferase (y000253), EC 2.3.1.7
   (R)-carnitine + acetyl-CoA → coenzyme A + O-acetylcarnitine  (peroxisome)
   Genes: YALI0B10340g
   Note: Reaction included due to orthology with S. cerevisiae gene, added by getModelFromHomology

3. acyl-CoA oxidase (hexadecanoyl-CoA) (y000123), EC 1.3.3.6
   oxygen + palmitoyl-CoA → hexadec-2-enoyl-CoA + hydrogen peroxide  (peroxisome)
   Genes: YALI0D24750g

4. fatty-acid--CoA ligase (hexadecanoate) (y000402), EC 6.2.1.3
   ATP + coenzyme A + palmitate ⇌ AMP + palmitoyl-CoA + diphosphate  (peroxisome)
   Genes: YALI0E16016g
   Note: Reaction included due to orthology with S. cerevisiae gene

5. acetyl-CoA C-acyltransferase (tetracosanoyl-CoA) (y000101), EC 2.3.1.16
   3-oxohexacosanoyl-CoA + coenzyme A → acetyl-CoA + tetracosanoyl-CoA  (peroxisome)
   Genes: YALI0E18568g
   Note: Reaction included due to orthology and bidirectional BLAST with S. cerevisiae gene, added by getModelFromHomology

6. acyl-CoA oxidase (tetracosanoyl-CoA) (y002241), EC 1.3.3.6
   oxygen + tetracosanoyl-CoA → hydrogen peroxide + trans-tetracos-2-enoyl-CoA  (peroxisome)
   Genes: YALI0E32835g or YALI0E06567g or YALI0D24750g or YALI0C23859g or YALI0E27654g or YALI0F10857g
   Evidence: PMID 12697341
   Note: POX2, POX4, POX5

7. acetyl-CoA C-acyltransferase (myristoyl-CoA) (y000102), EC 2.3.1.16
   3-oxopalmitoyl-CoA + coenzyme A → acetyl-CoA + myristoyl-CoA  (peroxisome)
   Genes: YALI0E18568g
   Note: Reaction included due to orthology and bidirectional BLAST with S. cerevisiae gene, added by getModelFromHomology

8. acyl-CoA oxidase (tetradecanoyl-CoA) (y000125), EC 1.3.3.6
   myristoyl-CoA + oxygen → hydrogen peroxide + trans-tetradec-2-enoyl-CoA  (peroxisome)
   Genes: YALI0D24750g

9. fatty-acid--CoA ligase (tetradecanoate) (y000412), EC 6.2.1.3
   ATP + coenzyme A + myristate ⇌ AMP + myristoyl-CoA + diphosphate  (peroxisome)
   Genes: YALI0E16016g
   Note: Reaction included due to orthology with S. cerevisiae gene

10. acetyl-CoA C-acyltransferase (lauroyl-CoA) (y000105), EC 2.3.1.16
   3-oxotetradecanoyl-CoA + coenzyme A → acetyl-CoA + lauroyl-CoA  (peroxisome)
   Genes: YALI0E18568g
   Note: Reaction included due to orthology and bidirectional BLAST with S. cerevisiae gene, added by getModelFromHomology

11. acyl-CoA oxidase (dodecanoyl-CoA) (y000121), EC 1.3.3.6
   lauroyl-CoA + oxygen → hydrogen peroxide + trans-dodec-2-enoyl-CoA  (peroxisome)
   Genes: YALI0D24750g

12. fatty-acid--CoA ligase (dodecanoate) (y000400), EC 6.2.1.3
   ATP + coenzyme A + laurate ⇌ AMP + lauroyl-CoA + diphosphate  (peroxisome)
   Genes: YALI0E16016g
   Note: Reaction included due to orthology with S. cerevisiae gene

13. acetyl-CoA C-acyltransferase (octanoyl-CoA) (y000106), EC 2.3.1.16
   3-oxodecanoyl-CoA + coenzyme A → acetyl-CoA + octanoyl-CoA  (peroxisome)
   Genes: YALI0E18568g
   Note: Reaction included due to orthology and bidirectional BLAST with S. cerevisiae gene, added by getModelFromHomology

14. fatty-acid--CoA ligase (octanoate) (y000410), EC 6.2.1.3
   ATP + coenzyme A + octanoate ⇌ AMP + octanoyl-CoA + diphosphate  (peroxisome)
   Genes: YALI0E16016g
   Note: Reaction included due to orthology with S. cerevisiae gene

15. acyl-CoA oxidase (octanoyl-CoA) (y002238), EC 1.3.3.6
   octanoyl-CoA + oxygen → hydrogen peroxide + trans-oct-2-enoyl-CoA  (peroxisome)
   Genes: YALI0D24750g or YALI0D27654g or YALI0C23859g
   Evidence: PMID 12697341
   Note: POX3, POX4, POX5

16. acetyl-CoA C-acyltransferase (decanoyl-CoA) (y000107), EC 2.3.1.16
   3-oxolauroyl-CoA + coenzyme A → acetyl-CoA + decanoyl-CoA  (peroxisome)
   Genes: YALI0E18568g
   Note: Reaction included due to orthology and bidirectional BLAST with S. cerevisiae gene, added by getModelFromHomology

17. acyl-CoA oxidase (decanoyl-CoA) (y000120), EC 1.3.3.6
   decanoyl-CoA + oxygen → hydrogen peroxide + trans-dec-2-enoyl-CoA  (peroxisome)
   Genes: YALI0D24750g

18. fatty-acid--CoA ligase (decanoate) (y000399), EC 6.2.1.3
   ATP + coenzyme A + decanoate ⇌ AMP + decanoyl-CoA + diphosphate  (peroxisome)
   Genes: YALI0E16016g
   Note: Reaction included due to orthology with S. cerevisiae gene

19. alanine glyoxylate aminotransferase (y000156), EC 2.6.1.44
   glyoxylate + L-alanine → L-glycine + pyruvate  (cytoplasm)
   Genes: YALI0E16643g
   Note: Reaction included due to bidirectional BLAST with S. cerevisiae gene, added by getModelFromHomology

20. carnitine O-acetyltransferase (y000252), EC 2.3.1.7
   (R)-carnitine + acetyl-CoA → coenzyme A + O-acetylcarnitine  (cytoplasm)
   Genes: YALI0F21197g
   Evidence: PMID 11329169
   Note: Reaction included due to orthology and bidirectional BLAST with S. cerevisiae gene, added by getModelFromHomology

21. carnitine O-acetyltransferase (y000254), EC 2.3.1.7
   coenzyme A + O-acetylcarnitine → (R)-carnitine + acetyl-CoA  (mitochondrion)
   Genes: YALI0B10340g
   Note: Reaction included due to orthology with S. cerevisiae gene, added by getModelFromHomology

22. catalase (y000255), EC 1.11.1.6
   2 hydrogen peroxide → 2 H2O + oxygen  (cytoplasm)
   Genes: YALI0E34265g or YALI0E34749g or YALI0F30987g
   Evidence: PMID 3536508

23. catalase (y000256), EC 1.11.1.6
   2 hydrogen peroxide → 2 H2O + oxygen  (peroxisome)
   Genes: YALI0E34265g or YALI0E34749g or YALI0F30987g
   Evidence: PMID 9931255

24. isocitrate dehydrogenase (NADP) (y000659), EC 1.1.1.42
   isocitrate + NADP(+) → 2-oxoglutarate + carbon dioxide + NADPH  (cytoplasm)
   Genes: YALI0F04095g
   Evidence: PMID 9175438
   Note: Reaction included due to orthology and bidirectional BLAST with S. cerevisiae gene, added by getModelFromHomology

25. mevalonate kinase (atp) (y000735), EC 2.7.1.36
   (R)-mevalonate + ATP → (R)-5-phosphomevalonic acid + ADP + H+  (cytoplasm)
   Genes: YALI0B16038g
   Note: Reaction included due to orthology with S. cerevisiae gene, added by getModelFromHomology

26. mevalonate kinase (ctp) (y000736), EC 2.7.1.36
   (R)-mevalonate + CTP → (R)-5-phosphomevalonic acid + CDP + H+  (cytoplasm)
   Genes: YALI0B16038g
   Note: Reaction included due to orthology with S. cerevisiae gene, added by getModelFromHomology

27. mevalonate kinase (gtp) (y000737), EC 2.7.1.36
   (R)-mevalonate + GTP → (R)-5-phosphomevalonic acid + GDP + H+  (cytoplasm)
   Genes: YALI0B16038g
   Note: Reaction included due to orthology with S. cerevisiae gene, added by getModelFromHomology

28. mevalonate kinase (UTP) (y000738), EC 2.7.1.36
   (R)-mevalonate + UTP → (R)-5-phosphomevalonic acid + H+ + UDP  (cytoplasm)
   Genes: YALI0B16038g
   Note: Reaction included due to orthology with S. cerevisiae gene, added by getModelFromHomology

29. NAD diphosphatase (y000764), EC 3.6.1.22
   H2O + NAD → AMP + 2 H+ + NMN  (peroxisome)
   Genes: YALI0F08283g
   Note: Reaction included due to orthology with S. cerevisiae gene, added by getModelFromHomology

30. isocitrate dehydrogenase (y002131), EC 1.1.1.42
   isocitrate + NADP(+) → 2-oxoglutarate + carbon dioxide + NADPH  (mitochondrion)
   Genes: YALI0F04095g
   Evidence: PMID 1989987, 8099357
   Note: Reaction included due to bidirectional BLAST with S. cerevisiae gene, added by getModelFromHomology

31. fatty-acid--CoA ligase (dodecanoate), ER membrane (y002194), EC 6.2.1.3
   coenzyme A + ATP + laurate ⇌ lauroyl-CoA + AMP + diphosphate  (endoplasmic reticulum membrane)
   Genes: YALI0D17864g
   Evidence: PMID 22345606
   Note: Reaction included due to orthology and bidirectional BLAST with S. cerevisiae gene, added by getModelFromHomology

32. fatty-acid--CoA ligase (tetradecanoate), ER membrane (y002195), EC 6.2.1.3
   coenzyme A + ATP + myristate ⇌ myristoyl-CoA + AMP + diphosphate  (endoplasmic reticulum membrane)
   Genes: YALI0D17864g
   Evidence: PMID 22345606
   Note: Reaction included due to orthology and bidirectional BLAST with S. cerevisiae gene, added by getModelFromHomology

33. fatty-acid--CoA ligase (hexadecanoate), ER membrane (y002196), EC 6.2.1.3
   coenzyme A + ATP + palmitate ⇌ palmitoyl-CoA + AMP + diphosphate  (endoplasmic reticulum membrane)
   Genes: YALI0D17864g
   Evidence: PMID 22345606
   Note: Reaction included due to orthology and bidirectional BLAST with S. cerevisiae gene, added by getModelFromHomology

34. fatty-acid--CoA ligase (hexadecenoate), ER membrane (y002197), EC 6.2.1.3
   coenzyme A + ATP + palmitoleate ⇌ palmitoleoyl-CoA + AMP + diphosphate  (endoplasmic reticulum membrane)
   Genes: YALI0D17864g
   Evidence: PMID 22345606
   Note: Reaction included due to orthology and bidirectional BLAST with S. cerevisiae gene, added by getModelFromHomology

35. fatty-acid--CoA ligase (octadecanoate), ER membrane (y002198), EC 6.2.1.3
   coenzyme A + ATP + stearate ⇌ stearoyl-CoA + AMP + diphosphate  (endoplasmic reticulum membrane)
   Genes: YALI0D17864g
   Evidence: PMID 22345606
   Note: Reaction included due to orthology and bidirectional BLAST with S. cerevisiae gene, added by getModelFromHomology

36. fatty-acid--CoA ligase (octadecenoate), ER membrane (y002199), EC 6.2.1.3
   coenzyme A + ATP + oleate ⇌ oleoyl-CoA + AMP + diphosphate  (endoplasmic reticulum membrane)
   Genes: YALI0D17864g
   Evidence: PMID 22345606
   Note: Reaction included due to orthology and bidirectional BLAST with S. cerevisiae gene, added by getModelFromHomology

37. fatty-acid--CoA ligase (dodecanoate), lipid particle (y002200), EC 6.2.1.3
   coenzyme A + ATP + laurate ⇌ diphosphate + AMP + lauroyl-CoA  (lipid particle)
   Genes: YALI0D17864g
   Evidence: PMID 22345606
   Note: Reaction included due to orthology and bidirectional BLAST with S. cerevisiae gene, added by getModelFromHomology

38. fatty-acid--CoA ligase (tetradecanoate), lipid particle (y002201), EC 6.2.1.3
   coenzyme A + ATP + myristate ⇌ diphosphate + AMP + myristoyl-CoA  (lipid particle)
   Genes: YALI0D17864g
   Evidence: PMID 22345606
   Note: Reaction included due to orthology and bidirectional BLAST with S. cerevisiae gene, added by getModelFromHomology

39. fatty-acid--CoA ligase (hexadecanoate), lipid particle (y002202), EC 6.2.1.3
   coenzyme A + ATP + palmitate ⇌ diphosphate + AMP + palmitoyl-CoA  (lipid particle)
   Genes: YALI0D17864g
   Evidence: PMID 22345606
   Note: Reaction included due to orthology and bidirectional BLAST with S. cerevisiae gene, added by getModelFromHomology

40. fatty-acid--CoA ligase (hexadecenoate), lipid particle (y002203), EC 6.2.1.3
   coenzyme A + ATP + palmitoleate ⇌ diphosphate + AMP + palmitoleoyl-CoA  (lipid particle)
   Genes: YALI0D17864g
   Evidence: PMID 22345606
   Note: Reaction included due to orthology and bidirectional BLAST with S. cerevisiae gene, added by getModelFromHomology

41. fatty-acid--CoA ligase (octadecanoate), lipid particle (y002204), EC 6.2.1.3
   coenzyme A + ATP + stearate ⇌ diphosphate + AMP + stearoyl-CoA  (lipid particle)
   Genes: YALI0D17864g
   Evidence: PMID 22345606
   Note: Reaction included due to orthology and bidirectional BLAST with S. cerevisiae gene, added by getModelFromHomology

42. fatty-acid--CoA ligase (octadecenoate), lipid particle (y002205), EC 6.2.1.3
   coenzyme A + ATP + oleate ⇌ diphosphate + AMP + oleoyl-CoA  (lipid particle)
   Genes: YALI0D17864g
   Evidence: PMID 22345606
   Note: Reaction included due to orthology and bidirectional BLAST with S. cerevisiae gene, added by getModelFromHomology

43. fatty-acid--CoA ligase (arachidate), cell envelope (y002209), EC 6.2.1.3
   ATP + coenzyme A + arachidate ⇌ AMP + diphosphate + icosanoyl-CoA  (cell envelope)
   Genes: YALI0D17864g
   Evidence: PMID 22345606
   Note: Reaction included due to orthology and bidirectional BLAST with S. cerevisiae gene, added by getModelFromHomology

44. fatty-acid--CoA ligase (behenate), cell envelope (y002210), EC 6.2.1.3
   ATP + coenzyme A + behenate ⇌ AMP + diphosphate + docosanoyl-CoA  (cell envelope)
   Genes: YALI0D17864g
   Evidence: PMID 22345606
   Note: Reaction included due to orthology and bidirectional BLAST with S. cerevisiae gene, added by getModelFromHomology

45. fatty-acid--CoA ligase (lignoceric acid), cell envelope (y002211), EC 6.2.1.3
   ATP + coenzyme A + lignoceric acid ⇌ AMP + diphosphate + tetracosanoyl-CoA  (cell envelope)
   Genes: YALI0D17864g
   Evidence: PMID 22345606
   Note: Reaction included due to orthology and bidirectional BLAST with S. cerevisiae gene, added by getModelFromHomology

46. fatty-acid--CoA ligase (cerotic acid), cell envelope (y002212), EC 6.2.1.3
   ATP + coenzyme A + cerotic acid ⇌ AMP + diphosphate + hexacosanoyl-CoA  (cell envelope)
   Genes: YALI0D17864g
   Evidence: PMID 22345606
   Note: Reaction included due to orthology and bidirectional BLAST with S. cerevisiae gene, added by getModelFromHomology

47. fatty acyl-CoA transport via ABC system (C12:0) (y002219)
   ATP [cytoplasm] + H2O [cytoplasm] + lauroyl-CoA [cytoplasm] → ADP [cytoplasm] + H+ [cytoplasm] + lauroyl-CoA [peroxisome] + phosphate [cytoplasm]
   Genes: YALI0D04246g and YALI0A06655g
   Evidence: PMID 17010456
   Note: Reaction included due to orthology with S. cerevisiae gene, added by getModelFromHomology

48. fatty acyl-CoA transport via ABC system (C14:0) (y002220)
   ATP [cytoplasm] + H2O [cytoplasm] + myristoyl-CoA [cytoplasm] → ADP [cytoplasm] + H+ [cytoplasm] + myristoyl-CoA [peroxisome] + phosphate [cytoplasm]
   Genes: YALI0D04246g and YALI0A06655g
   Evidence: PMID 17010456
   Note: Reaction included due to orthology with S. cerevisiae gene, added by getModelFromHomology

49. fatty acyl-CoA transport via ABC system (C16:0) (y002221)
   ATP [cytoplasm] + H2O [cytoplasm] + palmitoyl-CoA [cytoplasm] → ADP [cytoplasm] + H+ [cytoplasm] + palmitoyl-CoA [peroxisome] + phosphate [cytoplasm]
   Genes: YALI0D04246g and YALI0A06655g
   Evidence: PMID 17010456
   Note: Reaction included due to orthology with S. cerevisiae gene, added by getModelFromHomology

50. fatty acyl-CoA transport via ABC system (C16:1) (y002222)
   ATP [cytoplasm] + H2O [cytoplasm] + palmitoleoyl-CoA [cytoplasm] → ADP [cytoplasm] + H+ [cytoplasm] + phosphate [cytoplasm] + palmitoleoyl-CoA [peroxisome]
   Genes: YALI0D04246g and YALI0A06655g
   Evidence: PMID 17010456
   Note: Reaction included due to orthology with S. cerevisiae gene, added by getModelFromHomology

51. acyl-CoA oxidase (palmitoleoyl-CoA) (y002242), EC 1.3.3.6
   oxygen + palmitoleoyl-CoA → hydrogen peroxide + trans-2,cis-9-hexadecadienoyl-CoA  (peroxisome)
   Genes: YALI0E32835g or YALI0E06567g or YALI0D24750g or YALI0C23859g or YALI0E27654g or YALI0F10857g
   Evidence: PMID 12697341
   Note: POX2, POX4, POX5

52. fatty acyl-CoA transport via ABC system (C18:0) (y002223)
   ATP [cytoplasm] + H2O [cytoplasm] + stearoyl-CoA [cytoplasm] → ADP [cytoplasm] + H+ [cytoplasm] + phosphate [cytoplasm] + stearoyl-CoA [peroxisome]
   Genes: YALI0D04246g and YALI0A06655g
   Evidence: PMID 17010456
   Note: Reaction included due to orthology with S. cerevisiae gene, added by getModelFromHomology

53. acyl-CoA oxidase (octadecanoyl-CoA) (y000124), EC 1.3.3.6
   oxygen + stearoyl-CoA → hydrogen peroxide + trans-octadec-2-enoyl-CoA  (peroxisome)
   Genes: YALI0D24750g

54. fatty acyl-CoA transport via ABC system (C18:1) (y002224)
   ATP [cytoplasm] + H2O [cytoplasm] + oleoyl-CoA [cytoplasm] → ADP [cytoplasm] + H+ [cytoplasm] + oleoyl-CoA [peroxisome] + phosphate [cytoplasm]
   Genes: YALI0D04246g and YALI0A06655g
   Evidence: PMID 17010456
   Note: Reaction included due to orthology with S. cerevisiae gene, added by getModelFromHomology

55. acyl-CoA oxidase (oleoyl-CoA) (y002245), EC 1.3.3.6
   oleoyl-CoA + oxygen → hydrogen peroxide + trans-2,cis-9-octadecadienoyl-CoA  (peroxisome)
   Genes: YALI0E32835g or YALI0E06567g or YALI0D24750g or YALI0C23859g or YALI0E27654g or YALI0F10857g
   Evidence: PMID 12697341
   Note: POX2, POX4, POX5

56. fatty acyl-CoA transport via ABC system (C20:0) (y002225)
   ATP [cytoplasm] + H2O [cytoplasm] + icosanoyl-CoA [cytoplasm] → ADP [cytoplasm] + H+ [cytoplasm] + phosphate [cytoplasm] + icosanoyl-CoA [peroxisome]
   Genes: YALI0D04246g and YALI0A06655g
   Evidence: PMID 17010456
   Note: Reaction included due to orthology with S. cerevisiae gene, added by getModelFromHomology

57. acyl-CoA oxidase (icosanoyl-CoA) (y002239), EC 1.3.3.6
   oxygen + icosanoyl-CoA → hydrogen peroxide + trans-icos-2-enoyl-CoA  (peroxisome)
   Genes: YALI0E32835g or YALI0E06567g or YALI0D24750g or YALI0C23859g or YALI0E27654g or YALI0F10857g
   Evidence: PMID 12697341
   Note: POX2, POX4, POX5

58. fatty acyl-CoA transport via ABC system (C22:0) (y002226)
   ATP [cytoplasm] + H2O [cytoplasm] + docosanoyl-CoA [cytoplasm] → ADP [cytoplasm] + H+ [cytoplasm] + phosphate [cytoplasm] + docosanoyl-CoA [peroxisome]
   Genes: YALI0D04246g and YALI0A06655g
   Evidence: PMID 17010456
   Note: Reaction included due to orthology with S. cerevisiae gene, added by getModelFromHomology

59. acyl-CoA oxidase (docosanoyl-CoA) (y002240), EC 1.3.3.6
   oxygen + docosanoyl-CoA → hydrogen peroxide + trans-docos-2-enoyl-CoA  (peroxisome)
   Genes: YALI0E32835g or YALI0E06567g or YALI0D24750g or YALI0C23859g or YALI0E27654g or YALI0F10857g
   Evidence: PMID 12697341
   Note: POX2, POX4, POX5

60. fatty acyl-CoA transport via ABC system (C24:0) (y002227)
   ATP [cytoplasm] + H2O [cytoplasm] + tetracosanoyl-CoA [cytoplasm] → ADP [cytoplasm] + H+ [cytoplasm] + phosphate [cytoplasm] + tetracosanoyl-CoA [peroxisome]
   Genes: YALI0D04246g and YALI0A06655g
   Evidence: PMID 17010456
   Note: Reaction included due to orthology with S. cerevisiae gene, added by getModelFromHomology

61. fatty acyl-CoA transport via ABC system (C26:0) (y002228)
   ATP [cytoplasm] + H2O [cytoplasm] + hexacosanoyl-CoA [cytoplasm] → ADP [cytoplasm] + H+ [cytoplasm] + hexacosanoyl-CoA [peroxisome] + phosphate [cytoplasm]
   Genes: YALI0D04246g and YALI0A06655g
   Evidence: PMID 17010456
   Note: Reaction included due to orthology with S. cerevisiae gene, added by getModelFromHomology

62. acyl-CoA oxidase (hexacosanoyl-CoA) (y000122), EC 1.3.3.6
   hexacosanoyl-CoA + oxygen → hydrogen peroxide + trans-hexacos-2-enoyl-CoA  (peroxisome)
   Genes: YALI0D24750g

63. acetyl-CoA C-acyltransferase (acetyl-CoA) (y002283), EC 2.3.1.16
   coenzyme A + acetoacetyl-CoA → 2 acetyl-CoA  (peroxisome)
   Genes: YALI0E18568g
   Evidence: PMID 12697341
   Note: Reaction included due to orthology and bidirectional BLAST with S. cerevisiae gene, added by getModelFromHomology

64. acetyl-CoA C-acyltransferase (butanoyl-CoA) (y002284), EC 2.3.1.16
   coenzyme A + 3-oxohexanoyl-CoA → acetyl-CoA + butanoyl-CoA  (peroxisome)
   Genes: YALI0E18568g
   Evidence: PMID 12697341
   Note: Reaction included due to orthology and bidirectional BLAST with S. cerevisiae gene, added by getModelFromHomology

65. acyl-CoA oxidase (butanoyl-CoA) (y002236), EC 1.3.3.6
   oxygen + butanoyl-CoA → hydrogen peroxide + trans-but-2-enoyl-CoA  (peroxisome)
   Genes: YALI0D24750g or YALI0D27654g or YALI0C23859g
   Evidence: PMID 12697341
   Note: POX3, POX4, POX5

66. acetyl-CoA C-acyltransferase (hexanoyl-CoA) (y002285), EC 2.3.1.16
   coenzyme A + 3-oxooctanoyl-CoA → acetyl-CoA + hexanoyl-CoA  (peroxisome)
   Genes: YALI0E18568g
   Evidence: PMID 12697341
   Note: Reaction included due to orthology and bidirectional BLAST with S. cerevisiae gene, added by getModelFromHomology

67. acyl-CoA oxidase (hexanoyl-CoA) (y002237), EC 1.3.3.6
   oxygen + hexanoyl-CoA → hydrogen peroxide + trans-hex-2-enoyl-CoA  (peroxisome)
   Genes: YALI0D24750g or YALI0D27654g or YALI0C23859g
   Evidence: PMID 12697341
   Note: POX3, POX4, POX5

68. acetyl-CoA C-acyltransferase (stearoyl-CoA) (y002286), EC 2.3.1.16
   coenzyme A + 3-oxoicosanoyl-CoA → acetyl-CoA + stearoyl-CoA  (peroxisome)
   Genes: YALI0E18568g
   Evidence: PMID 12697341
   Note: Reaction included due to orthology and bidirectional BLAST with S. cerevisiae gene, added by getModelFromHomology

69. acetyl-CoA C-acyltransferase (icosanoyl-CoA) (y002287), EC 2.3.1.16
   coenzyme A + 3-oxodocosanoyl-CoA → acetyl-CoA + icosanoyl-CoA  (peroxisome)
   Genes: YALI0E18568g
   Evidence: PMID 12697341
   Note: Reaction included due to orthology and bidirectional BLAST with S. cerevisiae gene, added by getModelFromHomology

70. acetyl-CoA C-acyltransferase (docosanoyl-CoA) (y002288), EC 2.3.1.16
   coenzyme A + 3-oxotetracosanoyl-CoA → acetyl-CoA + docosanoyl-CoA  (peroxisome)
   Genes: YALI0E18568g
   Evidence: PMID 12697341
   Note: Reaction included due to orthology and bidirectional BLAST with S. cerevisiae gene, added by getModelFromHomology

71. acetyl-CoA C-acyltransferase (cis-tetradec-7-enoyl-CoA) (y002289), EC 2.3.1.16
   coenzyme A + 3-oxo-cis-hexadec-9-enoyl-CoA → acetyl-CoA + cis-tetradec-7-enoyl-CoA  (peroxisome)
   Genes: YALI0E18568g
   Evidence: PMID 12697341
   Note: Reaction included due to orthology and bidirectional BLAST with S. cerevisiae gene, added by getModelFromHomology

72. acyl-CoA oxidase (cis-tetradec-7-enoyl-CoA) (y002243), EC 1.3.3.6
   oxygen + cis-tetradec-7-enoyl-CoA → hydrogen peroxide + trans-2,cis-7-tetradecadienoyl-CoA  (peroxisome)
   Genes: YALI0E32835g or YALI0E06567g or YALI0D24750g or YALI0C23859g or YALI0E27654g or YALI0F10857g
   Evidence: PMID 12697341
   Note: POX2, POX4, POX5

73. acetyl-CoA C-acyltransferase (cis-dodec-5-enoyl-CoA) (y002290), EC 2.3.1.16
   coenzyme A + 3-oxo-cis-tetradec-7-enoyl-CoA → acetyl-CoA + cis-dodec-5-enoyl-CoA  (peroxisome)
   Genes: YALI0E18568g
   Evidence: PMID 12697341
   Note: Reaction included due to orthology and bidirectional BLAST with S. cerevisiae gene, added by getModelFromHomology

74. acyl-CoA oxidase (cis-dodec-5-enoyl-CoA) (y002244), EC 1.3.3.6
   oxygen + cis-dodec-5-enoyl-CoA → hydrogen peroxide + trans-2,cis-5-dodecadienoyl-CoA  (peroxisome)
   Genes: YALI0E32835g or YALI0E06567g or YALI0D24750g or YALI0C23859g or YALI0E27654g or YALI0F10857g
   Evidence: PMID 12697341
   Note: POX2, POX4, POX5

75. acetyl-CoA C-acyltransferase (cis-dec-3-enoyl-CoA) (y002291), EC 2.3.1.16
   coenzyme A + 3-oxo-cis-dodec-5-enoyl-CoA → acetyl-CoA + cis-dec-3-enoyl-CoA  (peroxisome)
   Genes: YALI0E18568g
   Evidence: PMID 12697341
   Note: Reaction included due to orthology and bidirectional BLAST with S. cerevisiae gene, added by getModelFromHomology

76. acetyl-CoA C-acyltransferase (cis-hexadec-7-enoyl-CoA) (y002292), EC 2.3.1.16
   coenzyme A + 3-oxo-cis-octadec-9-enoyl-CoA → acetyl-CoA + cis-hexadec-7-enoyl-CoA  (peroxisome)
   Genes: YALI0E18568g
   Evidence: PMID 12697341
   Note: Reaction included due to orthology and bidirectional BLAST with S. cerevisiae gene, added by getModelFromHomology

77. acyl-CoA oxidase (cis-hexadec-7-enoyl-CoA) (y002246), EC 1.3.3.6
   oxygen + cis-hexadec-7-enoyl-CoA → hydrogen peroxide + trans-2,cis-7-hexadecadienoyl-CoA  (peroxisome)
   Genes: YALI0E32835g or YALI0E06567g or YALI0D24750g or YALI0C23859g or YALI0E27654g or YALI0F10857g
   Evidence: PMID 12697341
   Note: POX2, POX4, POX5

78. acetyl-CoA C-acyltransferase (cis-tetradec-5-enoyl-CoA) (y002293), EC 2.3.1.16
   coenzyme A + 3-oxo-cis-hexadec-7-enoyl-CoA → acetyl-CoA + cis-tetradec-5-enoyl-CoA  (peroxisome)
   Genes: YALI0E18568g
   Evidence: PMID 12697341
   Note: Reaction included due to orthology and bidirectional BLAST with S. cerevisiae gene, added by getModelFromHomology

79. acyl-CoA oxidase (cis-tetradec-5-enoyl-CoA) (y002247), EC 1.3.3.6
   oxygen + cis-tetradec-5-enoyl-CoA → hydrogen peroxide + trans-2,cis-5-tetradecadienoyl-CoA  (peroxisome)
   Genes: YALI0E32835g or YALI0E06567g or YALI0D24750g or YALI0C23859g or YALI0E27654g or YALI0F10857g
   Evidence: PMID 12697341
   Note: POX2, POX4, POX5

80. acetyl-CoA C-acyltransferase (cis-dodec-3-enoyl-CoA) (y002294), EC 2.3.1.16
   coenzyme A + 3-oxo-cis-tetradec-5-enoyl-CoA → acetyl-CoA + cis-dodec-3-enoyl-CoA  (peroxisome)
   Genes: YALI0E18568g
   Evidence: PMID 12697341
   Note: Reaction included due to orthology and bidirectional BLAST with S. cerevisiae gene, added by getModelFromHomology

81. 2,4-dienoyl-CoA reductase (trans-2,trans-4-dodecadienoyl-CoA) (y002303), EC 1.3.1.34
   H+ + NADPH + trans-2,trans-4-dodecadienoyl-CoA → NADP(+) + trans-dodec-3-enoyl-CoA  (peroxisome)
   Genes: YALI0C03003g or YALI0D01694g or YALI0E14322g
   Evidence: PMID 12697341
   Note: Reaction included due to orthology and bidirectional BLAST with S. cerevisiae gene, added by getModelFromHomology

82. isocitrate dehydrogenase (NADP+), peroxisomal (y000661), EC 1.1.1.42
   isocitrate + NADP(+) → 2-oxoglutarate + carbon dioxide + NADPH  (peroxisome)
   Genes: YALI0F04095g
   Evidence: PMID 9175438
   Note: Reaction included due to orthology and bidirectional BLAST with S. cerevisiae gene, added by getModelFromHomology

83. 2,4-dienoyl-CoA reductase (trans-2,trans-4-tetradecadienoyl-CoA) (y002304), EC 1.3.1.34
   H+ + NADPH + trans-2,trans-4-tetradecadienoyl-CoA → NADP(+) + trans-tetradec-3-enoyl-CoA  (peroxisome)
   Genes: YALI0C03003g or YALI0D01694g or YALI0E14322g
   Evidence: PMID 12697341
   Note: Reaction included due to orthology and bidirectional BLAST with S. cerevisiae gene, added by getModelFromHomology

Genes: YALI0E18568g, YALI0D24750g, YALI0E16643g, YALI0F21197g, YALI0B10340g, YALI0E34265g, YALI0E34749g, YALI0F30987g, YALI0E16016g, YALI0F04095g, YALI0B16038g, YALI0F08283g, YALI0D17864g, YALI0D04246g, YALI0A06655g, YALI0D27654g, YALI0C23859g, YALI0E32835g, YALI0E06567g, YALI0E27654g, YALI0F10857g, YALI0C03003g, YALI0D01694g, YALI0E14322g